AGORA2 Escherichia coli 2 4168: Heme synthesis
Organism: Escherichia coli 2 4168
9 reactions and 10 genes.

reaction | equation | compartment | EC | gene rule | PMID
FCLTc: Ferrochelatase, Cytosol | Fe2+ + Protoporphyrin => 2 proton + Protoheme | cytosol | - | EC24168_RS20490 | -
HEMEOS: Heme O synthase | Farnesyl diphosphate + Water + Protoheme => Heme O + Diphosphate | cytosol | 2.5.1.- | EC24168_RS20715 | -
G1SAT: glutamate-1-semialdehyde aminotransferase | L-Glutamate 1-semialdehyde <=> 5-Amino-4-oxopentanoate | cytosol | 5.4.3.8 | EC24168_RS05175 | -
PPBNGS: Porphobilinogen Synthase | 2 5-Amino-4-oxopentanoate => 2 Water + proton + Porphobilinogen | cytosol | 4.2.1.24 | EC24168_RS21010 | -
HMBS: Hydroxymethylbilane Synthase | Water + 4 Porphobilinogen => Hydroxymethylbilane + 4 Ammonium | cytosol | 2.5.1.61, 4.3.1.8 | EC24168_RS08505 | -
UPP3S: Uroporphyrinogen-Iii Synthase | Hydroxymethylbilane => Water + Uroporphyrinogen III | cytosol | 4.2.1.75 | EC24168_RS08510 or (EC24168_RS21170 or WP_001275859.1) | -
UPPDC1: Uroporphyrinogen Decarboxylase (Uroporphyrinogen Iii) | 4 proton + Uroporphyrinogen III => 4 Carbon dioxide + Coproporphyrinogen III | cytosol | 4.1.1.37 | EC24168_RS07725 | -
CPPPGO: Coproporphyrinogen Oxidase (O2 Required) | Coproporphyrinogen III + 2 proton + O2 => 2 Carbon dioxide + 2 Water + Protoporphyrinogen IX | cytosol | 1.3.3.3 | EC24168_RS15245 | -
UPPDC2b: uroporphyrinogen decarboxylase (uroporphyrinogen I) | UroporphyrinogenI + 4 proton => 4 Carbon dioxide + Coproporphyrinogen I | cytosol | 4.1.1.37 | EC24168_RS07725 | -

Genes: EC24168_RS15245, EC24168_RS20490, EC24168_RS05175, EC24168_RS20715, EC24168_RS08505, EC24168_RS21010, EC24168_RS08510, EC24168_RS21170, WP_001275859.1, EC24168_RS07725